Glycine, serine and threonine metabolism in an organism or community that the file does not name
Subsystem of bin16.mdl (vicru93/Community-scale-metabolic-modelling-in-AD), a genome-scale metabolic model of an organism or community that the file does not name. It holds 24 reactions and 72 genes.
The model file names no subsystems; reactions are grouped by the subsystem or pathway that their identifiers have in BiGG, VMH, KEGG or MetaCyc, so a group may be only a fragment of its pathway.

reaction | equation | compartment | EC | gene rule | PMID
ATP:L-aspartate 4-phosphotransferase | ATP + L-Aspartate <-> ADP + 4-Phospho-L-aspartate | cytosol | 2.7.2.4 | bin16_IDBA_re-assembly_contigs.fa_assembly.RAST.CDS.523_mRNA and bin16_IDBA_re-assembly_contigs.fa_assembly.RAST.CDS.523 | -
L-Aspartate-4-semialdehyde:NADP+ oxidoreductase (phosphorylating) | NADPH + H+ + 4-Phospho-L-aspartate -> NADP + Phosphate + L-Aspartate4-semialdehyde | cytosol | 1.2.1.11 | bin16_IDBA_re-assembly_contigs.fa_assembly.RAST.CDS.2229 and bin16_IDBA_re-assembly_contigs.fa_assembly.RAST.CDS.2229_mRNA | -
L-Homoserine:NAD+ oxidoreductase | NAD + L-Homoserine <-> NADH + H+ + L-Aspartate4-semialdehyde | cytosol | 1.1.1.3 | bin16_IDBA_re-assembly_contigs.fa_assembly.RAST.CDS.1909 and bin16_IDBA_re-assembly_contigs.fa_assembly.RAST.CDS.1936 and bin16_IDBA_re-assembly_contigs.fa_assembly.RAST.CDS.366 and bin16_IDBA_re-assembly_contigs.fa_assembly.RAST.CDS.366_mRNA and bin16_IDBA_re-assembly_contigs.fa_assembly.RAST.CDS.1936_mRNA and bin16_IDBA_re-assembly_contigs.fa_assembly.RAST.CDS.1909_mRNA | -
L-Homoserine:NADP+ oxidoreductase | NADP + L-Homoserine <-> NADPH + H+ + L-Aspartate4-semialdehyde | cytosol | 1.1.1.3 | bin16_IDBA_re-assembly_contigs.fa_assembly.RAST.CDS.1909 and bin16_IDBA_re-assembly_contigs.fa_assembly.RAST.CDS.1936 and bin16_IDBA_re-assembly_contigs.fa_assembly.RAST.CDS.366 and bin16_IDBA_re-assembly_contigs.fa_assembly.RAST.CDS.366_mRNA and bin16_IDBA_re-assembly_contigs.fa_assembly.RAST.CDS.1936_mRNA and bin16_IDBA_re-assembly_contigs.fa_assembly.RAST.CDS.1909_mRNA | -
ATP:(R)-glycerate 3-phosphotransferase | ATP + Glycerate -> ADP + H+ + 3-Phosphoglycerate | cytosol | 2.7.1.31 | bin16_IDBA_re-assembly_contigs.fa_assembly.RAST.CDS.1908 and bin16_IDBA_re-assembly_contigs.fa_assembly.RAST.CDS.1908_mRNA | -
3-Phospho-D-glycerate:NAD+ 2-oxidoreductase | NAD + 3-Phosphoglycerate <-> NADH + H+ + 3-Phosphonooxypyruvate | cytosol | 1.1.1.95 | bin16_IDBA_re-assembly_contigs.fa_assembly.RAST.CDS.439_mRNA and bin16_IDBA_re-assembly_contigs.fa_assembly.RAST.CDS.1160 and bin16_IDBA_re-assembly_contigs.fa_assembly.RAST.CDS.955 and bin16_IDBA_re-assembly_contigs.fa_assembly.RAST.CDS.1160_mRNA and bin16_IDBA_re-assembly_contigs.fa_assembly.RAST.CDS.1070_mRNA and bin16_IDBA_re-assembly_contigs.fa_assembly.RAST.CDS.113_mRNA and bin16_IDBA_re-assembly_contigs.fa_assembly.RAST.CDS.1070 and bin16_IDBA_re-assembly_contigs.fa_assembly.RAST.CDS.1776 and bin16_IDBA_re-assembly_contigs.fa_assembly.RAST.CDS.354 and bin16_IDBA_re-assembly_contigs.fa_assembly.RAST.CDS.439 and bin16_IDBA_re-assembly_contigs.fa_assembly.RAST.CDS.1316_mRNA and bin16_IDBA_re-assembly_contigs.fa_assembly.RAST.CDS.1776_mRNA and bin16_IDBA_re-assembly_contigs.fa_assembly.RAST.CDS.354_mRNA and bin16_IDBA_re-assembly_contigs.fa_assembly.RAST.CDS.1316 and bin16_IDBA_re-assembly_contigs.fa_assembly.RAST.CDS.955_mRNA and bin16_IDBA_re-assembly_contigs.fa_assembly.RAST.CDS.113 | -
Sarcosine:oxygen oxidoreductase (demethylating) | H2O + O2 + Sarcosine -> H2O2 + Glycine + Formaldehyde | cytosol | 1.5.3.1 | bin16_IDBA_re-assembly_contigs.fa_assembly.RAST.CDS.1851_mRNA and bin16_IDBA_re-assembly_contigs.fa_assembly.RAST.CDS.1851 | -
5,10-Methylenetetrahydrofolate:glycine hydroxymethyltransferase | H2O + Glycine + 5-10-Methylenetetrahydrofolate <-> L-Serine + Tetrahydrofolate | cytosol | 2.1.2.1 | bin16_IDBA_re-assembly_contigs.fa_assembly.RAST.CDS.1785_mRNA and bin16_IDBA_re-assembly_contigs.fa_assembly.RAST.CDS.848_mRNA and bin16_IDBA_re-assembly_contigs.fa_assembly.RAST.CDS.1785 and bin16_IDBA_re-assembly_contigs.fa_assembly.RAST.CDS.848 | -
L-serine ammonia-lyase | L-Serine -> NH3 + Pyruvate | cytosol | 4.3.1.17, 4.3.1.19 | bin16_IDBA_re-assembly_contigs.fa_assembly.RAST.CDS.134 or (bin16_IDBA_re-assembly_contigs.fa_assembly.RAST.CDS.1246_mRNA and bin16_IDBA_re-assembly_contigs.fa_assembly.RAST.CDS.1246) | -
L-Serine:pyruvate aminotransferase | Pyruvate + L-Serine <-> L-Alanine + Hydroxypyruvate | cytosol | 2.6.1.51 | bin16_IDBA_re-assembly_contigs.fa_assembly.RAST.CDS.419_mRNA and bin16_IDBA_re-assembly_contigs.fa_assembly.RAST.CDS.419 | -
L-serine hydro-lyase [adding 1-C-(indol-3-yl)glycerol 3-phosphate; L-tryptophan and glyceraldehyde-3-phosphate-forming] | L-Serine + Indoleglycerol phosphate -> H2O + L-Tryptophan + Glyceraldehyde3-phosphate | cytosol | 4.2.1.20 | bin16_IDBA_re-assembly_contigs.fa_assembly.RAST.CDS.1187 and bin16_IDBA_re-assembly_contigs.fa_assembly.RAST.CDS.1187_mRNA | -
S-aminomethyldihydrolipoylprotein:(6S)-tetrahydrofolate aminomethyltransferase (ammonia-forming) | Tetrahydrofolate + S-Aminomethyldihydrolipoylprotein -> NH3 + 5-10-Methylenetetrahydrofolate + Dihydrolipolprotein | cytosol | 2.1.2.10 | bin16_IDBA_re-assembly_contigs.fa_assembly.RAST.CDS.1925_mRNA and bin16_IDBA_re-assembly_contigs.fa_assembly.RAST.CDS.1505_mRNA and bin16_IDBA_re-assembly_contigs.fa_assembly.RAST.CDS.1504_mRNA and bin16_IDBA_re-assembly_contigs.fa_assembly.RAST.CDS.1505 and bin16_IDBA_re-assembly_contigs.fa_assembly.RAST.CDS.1504 and bin16_IDBA_re-assembly_contigs.fa_assembly.RAST.CDS.1925 | -
dihydrolipoylprotein:NAD+ oxidoreductase | NAD + Dihydrolipolprotein <-> NADH + H+ + Lipoylprotein | cytosol | 1.8.1.4 | bin16_IDBA_re-assembly_contigs.fa_assembly.RAST.CDS.174_mRNA and bin16_IDBA_re-assembly_contigs.fa_assembly.RAST.CDS.174 | -
glycine:lipoylprotein oxidoreductase (decarboxylating and acceptor-aminomethylating) | Glycine + H+ + Lipoylprotein -> CO2 + S-Aminomethyldihydrolipoylprotein | cytosol | 1.4.4.2 | (bin16_IDBA_re-assembly_contigs.fa_assembly.RAST.CDS.2361 and bin16_IDBA_re-assembly_contigs.fa_assembly.RAST.CDS.2361_mRNA) or (bin16_IDBA_re-assembly_contigs.fa_assembly.RAST.CDS.2362 and bin16_IDBA_re-assembly_contigs.fa_assembly.RAST.CDS.1503_mRNA and bin16_IDBA_re-assembly_contigs.fa_assembly.RAST.CDS.2362_mRNA and bin16_IDBA_re-assembly_contigs.fa_assembly.RAST.CDS.1503) | -
L-threonine acetaldehyde-lyase (glycine-forming) | L-Threonine <-> Glycine + Acetaldehyde | cytosol | 4.1.2.5 | bin16_IDBA_re-assembly_contigs.fa_assembly.RAST.CDS.1678_mRNA and bin16_IDBA_re-assembly_contigs.fa_assembly.RAST.CDS.1678 and bin16_IDBA_re-assembly_contigs.fa_assembly.RAST.CDS.2004_mRNA and bin16_IDBA_re-assembly_contigs.fa_assembly.RAST.CDS.2004 | -
L-Allothreonine acetaldehyde-lyase | L-Allothreonine <-> Glycine + Acetaldehyde | cytosol | 4.1.2.49, 4.1.2.48, 4.1.2.5 | bin16_IDBA_re-assembly_contigs.fa_assembly.RAST.CDS.1678_mRNA and bin16_IDBA_re-assembly_contigs.fa_assembly.RAST.CDS.1678 and bin16_IDBA_re-assembly_contigs.fa_assembly.RAST.CDS.2004_mRNA and bin16_IDBA_re-assembly_contigs.fa_assembly.RAST.CDS.2004 | -
Acetyl-CoA:glycine C-acetyltransferase | Acetyl-CoA + Glycine -> CoA + L-2-Amino-acetoacetate | cytosol | 2.3.1.29 | bin16_IDBA_re-assembly_contigs.fa_assembly.RAST.CDS.1854_mRNA and bin16_IDBA_re-assembly_contigs.fa_assembly.RAST.CDS.1854 | -
L-Threonine:NAD+ oxidoreductase | NAD + L-Threonine <-> NADH + H+ + L-2-Amino-acetoacetate | cytosol | 1.1.1.103 | bin16_IDBA_re-assembly_contigs.fa_assembly.RAST.CDS.792 | -
Succinyl-CoA:glycine C-succinyl-transferase(decarboxylating) | Glycine + H+ + Succinyl-CoA -> CoA + CO2 + 5-Aminolevulinate | cytosol | 2.3.1.37 | - | -
ATP:L-homoserine O-phosphotransferase | ATP + L-Homoserine -> ADP + H+ + O-Phospho-L-homoserine | cytosol | 2.7.1.39 | bin16_IDBA_re-assembly_contigs.fa_assembly.RAST.CDS.1642_mRNA and bin16_IDBA_re-assembly_contigs.fa_assembly.RAST.CDS.1642 | -
O-phospho-L-homoserine phosphate-lyase (adding water;L-threonine-forming) | H2O + O-Phospho-L-homoserine -> Phosphate + L-Threonine | cytosol | 4.2.99.2, 4.2.3.1 | bin16_IDBA_re-assembly_contigs.fa_assembly.RAST.CDS.1643_mRNA and bin16_IDBA_re-assembly_contigs.fa_assembly.RAST.CDS.1643 | -
L-threonine ammonia-lyase (2-oxobutanoate-forming) | L-Threonine -> NH3 + 2-Oxobutyrate | cytosol | 4.3.1.19 | bin16_IDBA_re-assembly_contigs.fa_assembly.RAST.CDS.134 | -
D-serine ammonia-lyase | D-Serine -> NH3 + Pyruvate | cytosol | 4.3.1.18 | bin16_IDBA_re-assembly_contigs.fa_assembly.RAST.CDS.1991_mRNA and bin16_IDBA_re-assembly_contigs.fa_assembly.RAST.CDS.1991 | -
choline dehydrogenase | NAD + Choline <-> NADH + H+ + Betaine aldehyde | cytosol | 1.1.1.1 | bin16_IDBA_re-assembly_contigs.fa_assembly.RAST.CDS.1302 and bin16_IDBA_re-assembly_contigs.fa_assembly.RAST.CDS.1042 and bin16_IDBA_re-assembly_contigs.fa_assembly.RAST.CDS.1302_mRNA and bin16_IDBA_re-assembly_contigs.fa_assembly.RAST.CDS.168 | -

Genes: bin16_IDBA_re-assembly_contigs.fa_assembly.RAST.CDS.134, bin16_IDBA_re-assembly_contigs.fa_assembly.RAST.CDS.1246_mRNA, bin16_IDBA_re-assembly_contigs.fa_assembly.RAST.CDS.1246, bin16_IDBA_re-assembly_contigs.fa_assembly.RAST.CDS.174_mRNA, bin16_IDBA_re-assembly_contigs.fa_assembly.RAST.CDS.174, bin16_IDBA_re-assembly_contigs.fa_assembly.RAST.CDS.523_mRNA, bin16_IDBA_re-assembly_contigs.fa_assembly.RAST.CDS.523, bin16_IDBA_re-assembly_contigs.fa_assembly.RAST.CDS.1908, bin16_IDBA_re-assembly_contigs.fa_assembly.RAST.CDS.1908_mRNA, bin16_IDBA_re-assembly_contigs.fa_assembly.RAST.CDS.1785_mRNA, bin16_IDBA_re-assembly_contigs.fa_assembly.RAST.CDS.848_mRNA, bin16_IDBA_re-assembly_contigs.fa_assembly.RAST.CDS.1785, bin16_IDBA_re-assembly_contigs.fa_assembly.RAST.CDS.848, bin16_IDBA_re-assembly_contigs.fa_assembly.RAST.CDS.1851_mRNA, bin16_IDBA_re-assembly_contigs.fa_assembly.RAST.CDS.1851, bin16_IDBA_re-assembly_contigs.fa_assembly.RAST.CDS.1909, bin16_IDBA_re-assembly_contigs.fa_assembly.RAST.CDS.1936, bin16_IDBA_re-assembly_contigs.fa_assembly.RAST.CDS.366, bin16_IDBA_re-assembly_contigs.fa_assembly.RAST.CDS.366_mRNA, bin16_IDBA_re-assembly_contigs.fa_assembly.RAST.CDS.1936_mRNA, bin16_IDBA_re-assembly_contigs.fa_assembly.RAST.CDS.1909_mRNA, bin16_IDBA_re-assembly_contigs.fa_assembly.RAST.CDS.2229, bin16_IDBA_re-assembly_contigs.fa_assembly.RAST.CDS.2229_mRNA, bin16_IDBA_re-assembly_contigs.fa_assembly.RAST.CDS.419_mRNA, bin16_IDBA_re-assembly_contigs.fa_assembly.RAST.CDS.419, bin16_IDBA_re-assembly_contigs.fa_assembly.RAST.CDS.1642_mRNA, bin16_IDBA_re-assembly_contigs.fa_assembly.RAST.CDS.1642, bin16_IDBA_re-assembly_contigs.fa_assembly.RAST.CDS.1643_mRNA, bin16_IDBA_re-assembly_contigs.fa_assembly.RAST.CDS.1643, bin16_IDBA_re-assembly_contigs.fa_assembly.RAST.CDS.2361, bin16_IDBA_re-assembly_contigs.fa_assembly.RAST.CDS.2361_mRNA, bin16_IDBA_re-assembly_contigs.fa_assembly.RAST.CDS.2362, bin16_IDBA_re-assembly_contigs.fa_assembly.RAST.CDS.1503_mRNA, bin16_IDBA_re-assembly_contigs.fa_assembly.RAST.CDS.2362_mRNA, bin16_IDBA_re-assembly_contigs.fa_assembly.RAST.CDS.1503, bin16_IDBA_re-assembly_contigs.fa_assembly.RAST.CDS.439_mRNA, bin16_IDBA_re-assembly_contigs.fa_assembly.RAST.CDS.1160, bin16_IDBA_re-assembly_contigs.fa_assembly.RAST.CDS.955, bin16_IDBA_re-assembly_contigs.fa_assembly.RAST.CDS.1160_mRNA, bin16_IDBA_re-assembly_contigs.fa_assembly.RAST.CDS.1070_mRNA, bin16_IDBA_re-assembly_contigs.fa_assembly.RAST.CDS.113_mRNA, bin16_IDBA_re-assembly_contigs.fa_assembly.RAST.CDS.1070, bin16_IDBA_re-assembly_contigs.fa_assembly.RAST.CDS.1776, bin16_IDBA_re-assembly_contigs.fa_assembly.RAST.CDS.354, bin16_IDBA_re-assembly_contigs.fa_assembly.RAST.CDS.439, bin16_IDBA_re-assembly_contigs.fa_assembly.RAST.CDS.1316_mRNA, bin16_IDBA_re-assembly_contigs.fa_assembly.RAST.CDS.1776_mRNA, bin16_IDBA_re-assembly_contigs.fa_assembly.RAST.CDS.354_mRNA, bin16_IDBA_re-assembly_contigs.fa_assembly.RAST.CDS.1316, bin16_IDBA_re-assembly_contigs.fa_assembly.RAST.CDS.955_mRNA, bin16_IDBA_re-assembly_contigs.fa_assembly.RAST.CDS.113, bin16_IDBA_re-assembly_contigs.fa_assembly.RAST.CDS.1925_mRNA, bin16_IDBA_re-assembly_contigs.fa_assembly.RAST.CDS.1505_mRNA, bin16_IDBA_re-assembly_contigs.fa_assembly.RAST.CDS.1504_mRNA, bin16_IDBA_re-assembly_contigs.fa_assembly.RAST.CDS.1505, bin16_IDBA_re-assembly_contigs.fa_assembly.RAST.CDS.1504, bin16_IDBA_re-assembly_contigs.fa_assembly.RAST.CDS.1925, bin16_IDBA_re-assembly_contigs.fa_assembly.RAST.CDS.792, bin16_IDBA_re-assembly_contigs.fa_assembly.RAST.CDS.1991_mRNA, bin16_IDBA_re-assembly_contigs.fa_assembly.RAST.CDS.1991, bin16_IDBA_re-assembly_contigs.fa_assembly.RAST.CDS.1678_mRNA, bin16_IDBA_re-assembly_contigs.fa_assembly.RAST.CDS.1678, bin16_IDBA_re-assembly_contigs.fa_assembly.RAST.CDS.2004_mRNA, bin16_IDBA_re-assembly_contigs.fa_assembly.RAST.CDS.2004, bin16_IDBA_re-assembly_contigs.fa_assembly.RAST.CDS.1302, bin16_IDBA_re-assembly_contigs.fa_assembly.RAST.CDS.1042, bin16_IDBA_re-assembly_contigs.fa_assembly.RAST.CDS.1302_mRNA, bin16_IDBA_re-assembly_contigs.fa_assembly.RAST.CDS.168, bin16_IDBA_re-assembly_contigs.fa_assembly.RAST.CDS.1187, bin16_IDBA_re-assembly_contigs.fa_assembly.RAST.CDS.1187_mRNA, bin16_IDBA_re-assembly_contigs.fa_assembly.RAST.CDS.1854_mRNA, bin16_IDBA_re-assembly_contigs.fa_assembly.RAST.CDS.1854